One subsystem of 1950508.0 (lanl/friendlyNets), a genome-scale metabolic model of Bacteroidales bacterium UBA3742: 3 reactions and 1 gene.
The model file names no subsystems; reactions are grouped by the subsystem or pathway that their identifiers have in BiGG, VMH, KEGG or MetaCyc, so a group may be only a fragment of its pathway.

1. Geranylgeranyl-diphosphate:geranylgeranyl-diphosphate geranylgeranyltransferase, EC 2.5.1.32, 2.5.1.99
   2 Geranylgeranyl diphosphate -> PPi + H+ + Prephytoene diphosphate  (cytosol)
   Genes: MDA3821749.1

2. prephytoene diphosphate:geranylgeranyl-diphosphate geranylgeranyltransferase, EC 2.5.1.32
   Prephytoene diphosphate -> 15-cis-Phytoene + PPi + H+  (cytosol)
   Genes: MDA3821749.1

3. prephytoene diphosphate:geranylgeranyl-diphosphate geranylgeranyltransferase, EC 2.5.1.32
   Prephytoene diphosphate -> Phytoene + PPi + H+  (cytosol)
   Genes: MDA3821749.1

Subsystem: Carotenoid biosynthesis